A KEGG organism pathway
Organism: Candidatus Nitricoxidivorans perseverans (Prokaryotes > Bacteria > Betaproteobacteria > Nitricoxidivorans)
Derived from the reference map by orthology, which does not show that the pathway is active here.

[Reaction sequence 1]
(1) Pyruvate => (S)-2-Acetolactate. (S)-2-Acetolactate + CO2 <=> 2 Pyruvate (R00226, EC 2.2.1.6). Catalysed by acetolactate synthase I/II/III large subunit: OHM77_04385, ilvB (OHM77_12645); acetolactate synthase I/III small subunit: ilvN (OHM77_12650).
(2) (S)-2-Acetolactate <=> 3-Hydroxy-3-methyl-2-oxobutanoic acid (R05071, EC 1.1.1.86). Catalysed by ketol-acid reductoisomerase: ilvC (OHM77_12655).
(3) 3-Hydroxy-3-methyl-2-oxobutanoic acid => (R)-2,3-Dihydroxy-3-methylbutanoate. (R)-2,3-Dihydroxy-3-methylbutanoate + NADP+ <=> 3-Hydroxy-3-methyl-2-oxobutanoic acid + NADPH + H+ (R04440, EC 1.1.1.86). Catalysed by ketol-acid reductoisomerase: ilvC.
- Alternative to steps 2-3: (S)-2-Acetolactate => (R)-2,3-Dihydroxy-3-methylbutanoate. (R)-2,3-Dihydroxy-3-methylbutanoate + NADP+ <=> (S)-2-Acetolactate + NADPH + H+ (R04439, EC 1.1.1.86). Catalysed by ketol-acid reductoisomerase: ilvC.
(4) (R)-2,3-Dihydroxy-3-methylbutanoate => 3-Methyl-2-oxobutanoic acid. (R)-2,3-Dihydroxy-3-methylbutanoate <=> 3-Methyl-2-oxobutanoic acid + H2O (R04441, EC 4.2.1.9). Catalysed by dihydroxy-acid dehydratase: ilvD (OHM77_08235).
(5) 3-Methyl-2-oxobutanoic acid <=> L-Valine. L-Valine + 2-Oxoglutarate <=> 3-Methyl-2-oxobutanoic acid + L-Glutamate (R01214, EC 2.6.1.42). Catalysed by branched-chain amino acid aminotransferase: OHM77_06240.
(6) New starting compound: 2-Oxobutanoate => (S)-2-Aceto-2-hydroxybutanoate. Pyruvate + 2-Oxobutanoate <=> (S)-2-Aceto-2-hydroxybutanoate + CO2 (R08648, EC 2.2.1.6). Catalysed by acetolactate synthase I/II/III large subunit: OHM77_04385, ilvB; acetolactate synthase I/III small subunit: ilvN.
(7) (S)-2-Aceto-2-hydroxybutanoate <=> (R)-3-Hydroxy-3-methyl-2-oxopentanoate (R05069, EC 1.1.1.86). Catalysed by ketol-acid reductoisomerase: ilvC.
(8) (R)-3-Hydroxy-3-methyl-2-oxopentanoate => (R)-2,3-Dihydroxy-3-methylpentanoate. (R)-2,3-Dihydroxy-3-methylpentanoate + NADP+ <=> (R)-3-Hydroxy-3-methyl-2-oxopentanoate + NADPH + H+ (R05068, EC 1.1.1.86). Catalysed by ketol-acid reductoisomerase: ilvC.
(9) (R)-2,3-Dihydroxy-3-methylpentanoate => (S)-3-Methyl-2-oxopentanoic acid. (R)-2,3-Dihydroxy-3-methylpentanoate <=> (S)-3-Methyl-2-oxopentanoic acid + H2O (R05070, EC 4.2.1.9). Catalysed by dihydroxy-acid dehydratase: ilvD.
(10) (S)-3-Methyl-2-oxopentanoic acid <=> L-Isoleucine. L-Isoleucine + 2-Oxoglutarate <=> (S)-3-Methyl-2-oxopentanoic acid + L-Glutamate (R02199, EC 2.6.1.42). Catalysed by branched-chain amino acid aminotransferase: OHM77_06240.

[Reaction sequence 2]
(1) Oxaloacetate + Acetyl-CoA => Citrate. Citrate + CoA <=> Acetyl-CoA + H2O + Oxaloacetate (R00351, EC 2.3.3.1). Catalysed by citrate synthase: gltA (OHM77_04215).
(2) Citrate => Isocitrate. Citrate <=> cis-Aconitate + H2O (R01325, EC 4.2.1.3). Catalysed by aconitate hydratase 2 / 2-methylisocitrate dehydratase: acnB (OHM77_12855). Then: Isocitrate <=> cis-Aconitate + H2O (R01900, EC 4.2.1.3). Catalysed by aconitate hydratase 2 / 2-methylisocitrate dehydratase: acnB. Alternatively: Citrate <=> Isocitrate (R01324, EC 4.2.1.3). Catalysed by aconitate hydratase 2 / 2-methylisocitrate dehydratase: acnB.
(3) Isocitrate => 2-Oxoglutarate. Isocitrate + NADP+ <=> Oxalosuccinate + NADPH + H+ (R01899, EC 1.1.1.42). Catalysed by isocitrate dehydrogenase: OHM77_12850. Then: Oxalosuccinate <=> 2-Oxoglutarate + CO2 (R00268, EC 1.1.1.42). Catalysed by isocitrate dehydrogenase: OHM77_12850. Alternatively: Isocitrate + NADP+ <=> 2-Oxoglutarate + CO2 + NADPH + H+ (R00267, EC 1.1.1.42). Catalysed by isocitrate dehydrogenase: OHM77_12850.

[Reaction sequence 3]
(1) L-Glutamate => N-Acetyl-L-glutamate. Acetyl-CoA + L-Glutamate <=> CoA + N-Acetyl-L-glutamate (R00259, EC 2.3.1.1). Catalysed by glutamate N-acetyltransferase / amino-acid N-acetyltransferase: argJ (OHM77_12195); amino-acid N-acetyltransferase: argA (OHM77_06570).
(2) N-Acetyl-L-glutamate => N-Acetyl-L-glutamate 5-phosphate. ATP + N-Acetyl-L-glutamate <=> ADP + N-Acetyl-L-glutamate 5-phosphate (R02649, EC 2.7.2.8). Catalysed by acetylglutamate kinase: argB (OHM77_11015).
(3) N-Acetyl-L-glutamate 5-phosphate => N-Acetyl-L-glutamate 5-semialdehyde. N-Acetyl-L-glutamate 5-semialdehyde + Orthophosphate + NADP+ <=> N-Acetyl-L-glutamate 5-phosphate + NADPH + H+ (R03443, EC 1.2.1.38). Catalysed by N-acetyl-gamma-glutamyl-phosphate reductase: argC (OHM77_11130).
(4) N-Acetyl-L-glutamate 5-semialdehyde => N-Acetylornithine. N-Acetylornithine + 2-Oxoglutarate <=> N-Acetyl-L-glutamate 5-semialdehyde + L-Glutamate (R02283, EC 2.6.1.11). Catalysed by acetylornithine/N-succinyldiaminopimelate aminotransferase: OHM77_04995.
(5) N-Acetylornithine => L-Ornithine. N-Acetylornithine + L-Glutamate <=> L-Ornithine + N-Acetyl-L-glutamate (R02282, EC 2.3.1.35). Catalysed by glutamate N-acetyltransferase / amino-acid N-acetyltransferase: argJ.

[Reaction sequence 4]
(1) 3-Methyl-2-oxobutanoic acid + Acetyl-CoA => alpha-Isopropylmalate. alpha-Isopropylmalate + CoA <=> Acetyl-CoA + 3-Methyl-2-oxobutanoic acid + H2O (R01213, EC 2.3.3.13). Catalysed by 2-isopropylmalate synthase: cimA (OHM77_04255), OHM77_12670.
(2) alpha-Isopropylmalate => (2R,3S)-3-Isopropylmalate. alpha-Isopropylmalate <=> 2-Isopropylmaleate + H2O (R03968, EC 4.2.1.33). Catalysed by 3-isopropylmalate/(R)-2-methylmalate dehydratase large subunit: leuC (OHM77_04260); 3-isopropylmalate/(R)-2-methylmalate dehydratase small subunit: leuD (OHM77_04265). Then: (2R,3S)-3-Isopropylmalate <=> 2-Isopropylmaleate + H2O (R04001, EC 4.2.1.33). Catalysed by 3-isopropylmalate/(R)-2-methylmalate dehydratase large subunit: leuC; 3-isopropylmalate/(R)-2-methylmalate dehydratase small subunit: leuD.
(3) (2R,3S)-3-Isopropylmalate => 4-Methyl-2-oxopentanoate. (2R,3S)-3-Isopropylmalate + NAD+ <=> (2S)-2-Isopropyl-3-oxosuccinate + NADH + H+ (R04426, EC 1.1.1.85). Catalysed by 3-isopropylmalate dehydrogenase: leuB (OHM77_04855). Then: 4-Methyl-2-oxopentanoate + CO2 <=> (2S)-2-Isopropyl-3-oxosuccinate (R01652). Non-enzymatic.

[Reaction sequence 5]
(1) Pyruvate + Thiamin diphosphate => 2-(alpha-Hydroxyethyl)thiamine diphosphate. Pyruvate + Thiamin diphosphate <=> 2-(alpha-Hydroxyethyl)thiamine diphosphate + CO2 (R00014, EC 1.2.4.1, 2.2.1.6). Catalysed by pyruvate dehydrogenase E1 component: aceE (OHM77_06595); acetolactate synthase I/II/III large subunit: OHM77_04385, ilvB; acetolactate synthase I/III small subunit: ilvN.
(2) 2-(alpha-Hydroxyethyl)thiamine diphosphate + Enzyme N6-(lipoyl)lysine <=> [Dihydrolipoyllysine-residue acetyltransferase] S-acetyldihydrolipoyllysine + Thiamin diphosphate (R03270, EC 1.2.4.1). Catalysed by pyruvate dehydrogenase E1 component: aceE.
(3) [Dihydrolipoyllysine-residue acetyltransferase] S-acetyldihydrolipoyllysine => Acetyl-CoA + Enzyme N6-(dihydrolipoyl)lysine. Acetyl-CoA + Enzyme N6-(dihydrolipoyl)lysine <=> CoA + [Dihydrolipoyllysine-residue acetyltransferase] S-acetyldihydrolipoyllysine (R02569, EC 2.3.1.12). Catalysed by pyruvate dehydrogenase E2 component (dihydrolipoyllysine-residue acetyltransferase): OHM77_06590.
- Alternative to steps 1-3: Pyruvate => Acetyl-CoA. Pyruvate + CoA + NAD+ <=> Acetyl-CoA + CO2 + NADH + H+ (R00209, EC 1.2.1.104). Catalysed by pyruvate dehydrogenase E1 component: aceE; dihydrolipoyl dehydrogenase: lpdA (OHM77_04200); pyruvate dehydrogenase E2 component (dihydrolipoyllysine-residue acetyltransferase): OHM77_06590. Alternatively: 2 Reduced ferredoxin + Acetyl-CoA + CO2 + 2 H+ <=> 2 Oxidized ferredoxin + Pyruvate + CoA (R01196, EC 1.2.7.1, 1.2.7.11). Catalysed by 2-oxoglutarate/2-oxoacid ferredoxin oxidoreductase subunit alpha: OHM77_12800, OHM77_12885; 2-oxoglutarate/2-oxoacid ferredoxin oxidoreductase subunit beta: OHM77_12805, OHM77_12880; pyruvate-ferredoxin/flavodoxin oxidoreductase: OHM77_10750. Alternatively: Pyruvate + CoA + Oxidized flavodoxin <=> Acetyl-CoA + CO2 + Reduced flavodoxin (R10866, EC 1.2.8.1). Catalysed by pyruvate-ferredoxin/flavodoxin oxidoreductase: OHM77_10750.
(4) Enzyme N6-(dihydrolipoyl)lysine => Enzyme N6-(lipoyl)lysine. Enzyme N6-(dihydrolipoyl)lysine + NAD+ <=> Enzyme N6-(lipoyl)lysine + NADH + H+ (R07618, EC 1.8.1.4). Catalysed by dihydrolipoyl dehydrogenase: lpdA.

[Reaction sequence 6 (genes listed for only part of it)]
(1) Pyruvate => (R)-2-Methylmalate. Reaction R07399. No gene is listed for this step.
(2) (R)-2-Methylmalate => 2-Methylmaleate. (R)-2-Methylmalate <=> 2-Methylmaleate + H2O (R03896, EC 4.2.1.35). Catalysed by 3-isopropylmalate/(R)-2-methylmalate dehydratase large subunit: leuC; 3-isopropylmalate/(R)-2-methylmalate dehydratase small subunit: leuD.
(3) 2-Methylmaleate => D-erythro-3-Methylmalate. 2-Methylmaleate + H2O <=> D-erythro-3-Methylmalate (R03898, EC 4.2.1.35). Catalysed by 3-isopropylmalate/(R)-2-methylmalate dehydratase large subunit: leuC; 3-isopropylmalate/(R)-2-methylmalate dehydratase small subunit: leuD.
(4) D-erythro-3-Methylmalate => 2-Oxobutanoate. 2-Oxobutanoate + CO2 + NADH + H+ <=> D-erythro-3-Methylmalate + NAD+ (R00994, EC 1.1.1.85). Catalysed by 3-isopropylmalate dehydrogenase: leuB.

[Further reactions]
- L-Aspartate => 4-Phospho-L-aspartate. ATP + L-Aspartate <=> ADP + 4-Phospho-L-aspartate (R00480, EC 2.7.2.4). Catalysed by aspartate kinase: OHM77_13585.
- 4-Phospho-L-aspartate => L-Aspartate 4-semialdehyde. L-Aspartate 4-semialdehyde + Orthophosphate + NADP+ <=> 4-Phospho-L-aspartate + NADPH + H+ (R02291, EC 1.2.1.11). Catalysed by aspartate-semialdehyde dehydrogenase: asd (OHM77_04850).
- 2-Oxoglutarate <=> L-Glutamate. L-Alanine + 2-Oxoglutarate <=> Pyruvate + L-Glutamate (R00258, EC 2.6.1.2). Catalysed by alanine-synthesizing transaminase: OHM77_00410.
- 2-Oxoglutarate => Succinyl-CoA. 2 Reduced ferredoxin + Succinyl-CoA + CO2 + 2 H+ <=> 2 Oxidized ferredoxin + 2-Oxoglutarate + CoA (R01197, EC 1.2.7.11, 1.2.7.3). Catalysed by 2-oxoglutarate/2-oxoacid ferredoxin oxidoreductase subunit alpha: OHM77_12800, OHM77_12885; 2-oxoglutarate/2-oxoacid ferredoxin oxidoreductase subunit beta: OHM77_12805, OHM77_12880; 2-oxoglutarate ferredoxin oxidoreductase subunit delta: OHM77_12795; 2-oxoglutarate ferredoxin oxidoreductase subunit gamma: OHM77_12810.
- 2-Oxoglutarate => Succinyl-CoA. 2-Oxoglutarate + CoA + NAD+ <=> Succinyl-CoA + CO2 + NADH + H+ (R08549, EC 1.2.1.105). Catalysed by 2-oxoglutarate dehydrogenase E1 component: OHM77_04210; dihydrolipoyl dehydrogenase: lpdA; 2-oxoglutarate dehydrogenase E2 component (dihydrolipoamide succinyltransferase): odhB (OHM77_04205).
- 2-Oxoadipate => Glutaryl-CoA. 2-Oxoadipate + CoA + NAD+ <=> Glutaryl-CoA + CO2 + NADH + H+ (R01933, EC 1.2.1.-). Catalysed by dihydrolipoyl dehydrogenase: lpdA; 2-oxoglutarate dehydrogenase E2 component (dihydrolipoamide succinyltransferase): odhB.
- 3-Methyl-2-oxobutanoic acid => 2-Methylpropanoyl-CoA. 3-Methyl-2-oxobutanoic acid + CoA + NAD+ <=> 2-Methylpropanoyl-CoA + CO2 + NADH + H+ (R01210, EC 1.2.1.25). Catalysed by dihydrolipoyl dehydrogenase: lpdA.
- 2-Oxobutanoate <=> (S)-2-Aminobutanoate. (S)-2-Aminobutanoate + 2-Oxoglutarate <=> 2-Oxobutanoate + L-Glutamate (R10991, EC 2.6.1.42). Catalysed by branched-chain amino acid aminotransferase: OHM77_06240.
- (S)-3-Methyl-2-oxopentanoic acid => (S)-2-Methylbutanoyl-CoA. (S)-3-Methyl-2-oxopentanoic acid + CoA + NAD+ <=> (S)-2-Methylbutanoyl-CoA + CO2 + NADH + H+ (R03171, EC 1.2.1.25). Catalysed by dihydrolipoyl dehydrogenase: lpdA.
- alpha-Isopropylmalate => (2R,3S)-3-Isopropylmalate. (2R,3S)-3-Isopropylmalate <=> alpha-Isopropylmalate (R10170, EC 4.2.1.33). Catalysed by 3-isopropylmalate/(R)-2-methylmalate dehydratase large subunit: leuC; 3-isopropylmalate/(R)-2-methylmalate dehydratase small subunit: leuD.
- (2R,3S)-3-Isopropylmalate => 4-Methyl-2-oxopentanoate. (2R,3S)-3-Isopropylmalate + NAD+ <=> 4-Methyl-2-oxopentanoate + CO2 + NADH + H+ (R10052, EC 1.1.1.85). Catalysed by 3-isopropylmalate dehydrogenase: leuB.
- 4-Methyl-2-oxopentanoate <=> L-Leucine. L-Leucine + 2-Oxoglutarate <=> 4-Methyl-2-oxopentanoate + L-Glutamate (R01090, EC 2.6.1.42). Catalysed by branched-chain amino acid aminotransferase: OHM77_06240.
- 4-Methyl-2-oxopentanoate => 3-Methylbutanoyl-CoA. 4-Methyl-2-oxopentanoate + CoA + NAD+ <=> 3-Methylbutanoyl-CoA + CO2 + NADH + H+ (R01651, EC 1.2.1.25). Catalysed by dihydrolipoyl dehydrogenase: lpdA.
- 2-(2'-Methylthio)ethylmalic acid <=> 3-(2'-Methylthio)ethylmalic acid (R08620, EC 4.2.1.170). Catalysed by 3-isopropylmalate/(R)-2-methylmalate dehydratase large subunit: leuC.
- Links 2-Oxo-5-methylthiopentanoic acid and Homomethionine. 2-Oxo-5-methylthiopentanoic acid + L-Amino acid <=> Homomethionine + 2-Oxo acid (R08622, EC 2.6.1.-). Catalysed by branched-chain amino acid aminotransferase: OHM77_06240.
- 2-(3'-Methylthio)propylmalic acid <=> 3-(3'-Methylthio)propylmalic acid (R08624, EC 4.2.1.170). Catalysed by 3-isopropylmalate/(R)-2-methylmalate dehydratase large subunit: leuC.
- Links 2-Oxo-6-methylthiohexanoic acid and Dihomomethionine. 2-Oxo-6-methylthiohexanoic acid + L-Amino acid <=> Dihomomethionine + 2-Oxo acid (R08626, EC 2.6.1.-). Catalysed by branched-chain amino acid aminotransferase: OHM77_06240.
- 2-(4'-Methylthio)butylmalic acid <=> 3-(4'-Methylthio)butylmalic acid (R08628, EC 4.2.1.170). Catalysed by 3-isopropylmalate/(R)-2-methylmalate dehydratase large subunit: leuC.
- 2-(5'-Methylthio)pentylmalic acid <=> 3-(5'-Methylthio)pentylmalic acid (R08634, EC 4.2.1.170). Catalysed by 3-isopropylmalate/(R)-2-methylmalate dehydratase large subunit: leuC.
- 2-(6'-Methylthio)hexylmalic acid <=> 3-(6'-Methylthio)hexylmalic acid (R08641, EC 4.2.1.170). Catalysed by 3-isopropylmalate/(R)-2-methylmalate dehydratase large subunit: leuC.
- 2-(7'-Methylthio)heptylmalic acid <=> 3-(7'-Methylthio)heptylmalic acid (R08645, EC 4.2.1.170). Catalysed by 3-isopropylmalate/(R)-2-methylmalate dehydratase large subunit: leuC.

This pathway is 2-Oxocarboxylic acid metabolism - Candidatus Nitricoxidivorans perseverans.
KEGG pathway npv01210
Class: Pathway map

[Modules complete in this genome]
- Valine/isoleucine biosynthesis, pyruvate => valine / 2-oxobutanoate => isoleucine (M00019)
- Ornithine biosynthesis, glutamate => ornithine (M00028)
- Citrate cycle, first carbon oxidation, oxaloacetate => 2-oxoglutarate (M00010)
- Citrate cycle, second carbon oxidation, 2-oxoglutarate => oxaloacetate (M00011)
- Leucine biosynthesis, 2-oxoisovalerate => 2-oxoisocaproate (M00432)
- Pyruvate oxidation, pyruvate => acetyl-CoA (M00307)
